One subsystem of KBase model GCF_000305785.2, a genome-scale metabolic model of Simiduia agarivorans SA1 = DSM 21679: 3 reactions and 2 genes.
The model file names no subsystems; reactions are grouped by the subsystem or pathway that their identifiers have in BiGG, VMH, KEGG or MetaCyc, so a group may be only a fragment of its pathway.

reaction | equation | compartment | EC | gene rule | PMID
Na+/Proline-L symporter | L-Proline [extracellular space] + Na+ [extracellular space] <=> L-Proline [cytosol] + Na+ [cytosol] | several | - | M5M_RS10775 | -
phosphate transport in/out via three Na+ symporter | Phosphate [extracellular space] + 3 Na+ [extracellular space] <=> Phosphate [cytosol] + 3 Na+ [cytosol] | several | 2.A.58.-.- | M5M_RS15990 | -
calcium transport in/out via proton antiporter | Ca2+ [extracellular space] + H+ [cytosol] => Ca2+ [cytosol] + H+ [extracellular space] | several | 2.A.19.-.- | - | -

Subsystem: Transport, extracellular